# Biosynthesis of cofactors - Bos taurus (cow)
KEGG pathway bta01240
Organism: Bos taurus (cow) (Eukaryotes > Animals > Mammals > Artiodactyla)
Projected from a reference pathway through KEGG orthologs, so not all of it need apply to this organism.
Class: Pathway map

## Heme biosynthesis, animals and fungi, glycine => heme (module M00868, complete in this genome)
Step 1: Glycine => 5-Aminolevulinate. Succinyl-CoA + Glycine <=> 5-Aminolevulinate + CoA + CO2 (R00830, EC 2.3.1.37). Catalysed by 5-aminolevulinate synthase: ALAS2 (511791), ALAS1 (534286).
Step 2: 5-Aminolevulinate => Porphobilinogen. 2 5-Aminolevulinate <=> Porphobilinogen + 2 H2O (R00036, EC 4.2.1.24). Catalysed by porphobilinogen synthase: ALAD (510679).
Step 3: Porphobilinogen => Hydroxymethylbilane. 4 Porphobilinogen + H2O <=> Hydroxymethylbilane + 4 Ammonia (R00084, EC 2.5.1.61). Catalysed by hydroxymethylbilane synthase: HMBS (515614).
Step 4: Hydroxymethylbilane => Uroporphyrinogen III. Hydroxymethylbilane <=> Uroporphyrinogen III + H2O (R03165, EC 4.2.1.75). Catalysed by uroporphyrinogen-III synthase: UROS (613425).
Step 5: Uroporphyrinogen III => Coproporphyrinogen III. Uroporphyrinogen III <=> Coproporphyrinogen III + 4 CO2 (R03197, EC 4.1.1.37). Catalysed by uroporphyrinogen decarboxylase: UROD (504914).
Step 6: Coproporphyrinogen III => Protoporphyrinogen IX. Coproporphyrinogen III + Oxygen <=> Protoporphyrinogen IX + 2 CO2 + 2 H2O (R03220, EC 1.3.3.3). Catalysed by coproporphyrinogen III oxidase: CPOX (540283).
Step 7: Protoporphyrinogen IX => Protoporphyrin. Protoporphyrinogen IX + 3 Oxygen <=> Protoporphyrin + 3 Hydrogen peroxide (R03222, EC 1.3.3.4). Catalysed by protoporphyrinogen/coproporphyrinogen III oxidase: PPOX (515770).
Step 8: Protoporphyrin => Heme. Protoporphyrin + Fe2+ <=> Heme + 2 H+ (R00310, EC 4.98.1.1). Catalysed by protoporphyrin/coproporphyrin ferrochelatase: FECH (281158).

## NAD biosynthesis, tryptophan => quinolinate => NAD (module M00912, complete in this genome)
Step 1: L-Tryptophan => L-Formylkynurenine. L-Tryptophan + Oxygen <=> L-Formylkynurenine (R00678, EC 1.13.11.11, 1.13.11.52). Catalysed by tryptophan 2,3-dioxygenase: TDO2 (530397); indoleamine 2,3-dioxygenase: IDO1 (506281), IDO2 (513810).
Step 2: L-Formylkynurenine => L-Kynurenine. L-Formylkynurenine + H2O <=> Formate + L-Kynurenine (R01959, EC 3.5.1.9). Catalysed by arylformamidase: AFMID (518864).
Step 3: L-Kynurenine => 3-Hydroxy-L-kynurenine. L-Kynurenine + Oxygen + NADPH + H+ <=> 3-Hydroxy-L-kynurenine + NADP+ + H2O (R01960, EC 1.14.13.9). Catalysed by kynurenine 3-monooxygenase: KMO (515996).
Step 4: 3-Hydroxy-L-kynurenine => 3-Hydroxyanthranilate. 3-Hydroxy-L-kynurenine + H2O <=> 3-Hydroxyanthranilate + L-Alanine (R02668, EC 3.7.1.3). Catalysed by kynureninase: KYNU (520327).
Step 5: 3-Hydroxyanthranilate => 2-Amino-3-carboxymuconate semialdehyde. 3-Hydroxyanthranilate + Oxygen <=> 2-Amino-3-carboxymuconate semialdehyde (R02665, EC 1.13.11.6). Catalysed by 3-hydroxyanthranilate 3,4-dioxygenase: HAAO (510602).
Step 6: 2-Amino-3-carboxymuconate semialdehyde => Quinolinate. Quinolinate + H2O <=> 2-Amino-3-carboxymuconate semialdehyde (R04293). Non-enzymatic.
Step 7: Quinolinate => Nicotinate D-ribonucleotide. Nicotinate D-ribonucleotide + Diphosphate + CO2 <=> Quinolinate + 5-Phospho-alpha-D-ribose 1-diphosphate (R03348, EC 2.4.2.19). Catalysed by nicotinate-nucleotide pyrophosphorylase (carboxylating): QPRT (614254).
Step 8: Nicotinate D-ribonucleotide => Deamino-NAD+. ATP + Nicotinate D-ribonucleotide <=> Diphosphate + Deamino-NAD+ (R03005, EC 2.7.7.1, 2.7.7.18). Catalysed by nicotinamide mononucleotide adenylyltransferase: NMNAT2 (511042), NMNAT1 (522863).
Step 9: Deamino-NAD+ => NAD+. ATP + Deamino-NAD+ + L-Glutamine + H2O <=> AMP + Diphosphate + NAD+ + L-Glutamate (R00257, EC 6.3.5.1). Catalysed by NAD+ synthase (glutamine-hydrolysing): NADSYN1 (513400).

## Ubiquinone biosynthesis, eukaryotes, 4-hydroxybenzoate + polyprenyl-PP => ubiquinone (module M00128, complete in this genome)
Step 1: 4-Hydroxybenzoate + all-trans-Polyprenyl diphosphate => 4-Hydroxy-3-polyprenylbenzoate. all-trans-Polyprenyl diphosphate + 4-Hydroxybenzoate <=> 4-Hydroxy-3-polyprenylbenzoate + Diphosphate (R05000, EC 2.5.1.39). Catalysed by 4-hydroxybenzoate polyprenyltransferase: COQ2 (504633).
Step 2: 4-Hydroxy-3-polyprenylbenzoate => 3,4-Dihydroxy-5-polyprenylbenzoate. 4-Hydroxy-3-polyprenylbenzoate + 2 Reduced [2Fe-2S] ferredoxin + Oxygen + 2 H+ <=> 3,4-Dihydroxy-5-polyprenylbenzoate + 2 Oxidized [2Fe-2S] ferredoxin + H2O (R08770, EC 1.14.15.45). Catalysed by 4-hydroxy-3-polyprenylbenzoate 5-hydroxylase / 2-methoxy-6-polyprenylphenol 4-hydroxylase: COQ6 (511624).
Step 3: 3,4-Dihydroxy-5-polyprenylbenzoate => 3-Methoxy-4-hydroxy-5-polyprenylbenzoate. 3,4-Dihydroxy-5-polyprenylbenzoate + S-Adenosyl-L-methionine <=> 3-Methoxy-4-hydroxy-5-polyprenylbenzoate + S-Adenosyl-L-homocysteine (R08771, EC 2.1.1.114). Catalysed by polyprenyldihydroxybenzoate methyltransferase / 3-demethylubiquinol 3-O-methyltransferase: COQ3 (540298).
Step 4: 3-Methoxy-4-hydroxy-5-polyprenylbenzoate => 2-Polyprenyl-6-methoxyphenol. 3-Methoxy-4-hydroxy-5-polyprenylbenzoate <=> 2-Polyprenyl-6-methoxyphenol + CO2 (R08772, EC 4.1.1.130). Catalysed by 4-hydroxy-3-methoxy-5-polyprenylbenzoate decarboxylase: COQ4 (511987).
Step 5: 2-Polyprenyl-6-methoxyphenol => 2-Methoxy-6-all-trans-polyprenyl-1,4-benzoquinol. 2-Polyprenyl-6-methoxyphenol + 2 Reduced [2Fe-2S] ferredoxin + Oxygen + 2 H+ <=> 2-Methoxy-6-all-trans-polyprenyl-1,4-benzoquinol + 2 Oxidized [2Fe-2S] ferredoxin + H2O (R13426, EC 1.14.15.46). Catalysed by 4-hydroxy-3-polyprenylbenzoate 5-hydroxylase / 2-methoxy-6-polyprenylphenol 4-hydroxylase: COQ6.
Step 6: 2-Methoxy-6-all-trans-polyprenyl-1,4-benzoquinol => 5-Methoxy-2-methyl-3-(all-trans-polyprenyl)benzene-1,4-diol. S-Adenosyl-L-methionine + 2-Methoxy-6-all-trans-polyprenyl-1,4-benzoquinol <=> S-Adenosyl-L-homocysteine + 5-Methoxy-2-methyl-3-(all-trans-polyprenyl)benzene-1,4-diol (R09737, EC 2.1.1.201). Catalysed by 2-methoxy-6-polyprenyl-1,4-benzoquinol methylase: COQ5 (533208).
Step 7: 5-Methoxy-2-methyl-3-(all-trans-polyprenyl)benzene-1,4-diol => 2-Polyprenyl-3-methyl-6-methoxy-1,4-benzoquinone. Reaction R13456. No gene is listed for this step.
Step 8: 2-Polyprenyl-3-methyl-6-methoxy-1,4-benzoquinone => 2-Polyprenyl-3-methyl-5-hydroxy-6-methoxy-1,4-benzoquinone. 2-Polyprenyl-3-methyl-6-methoxy-1,4-benzoquinone + NADH + Oxygen <=> 2-Polyprenyl-3-methyl-5-hydroxy-6-methoxy-1,4-benzoquinone + NAD+ + H2O (R13408, EC 1.14.13.253). Catalysed by 3-demethoxyubiquinone 3-hydroxylase (NADH): COQ7 (504771).
Step 9: 2-Polyprenyl-3-methyl-5-hydroxy-6-methoxy-1,4-benzoquinone => Ubiquinone. 2-Polyprenyl-3-methyl-5-hydroxy-6-methoxy-1,4-benzoquinone + S-Adenosyl-L-methionine <=> Ubiquinone + S-Adenosyl-L-homocysteine (R08781, EC 2.1.1.64). Catalysed by polyprenyldihydroxybenzoate methyltransferase / 3-demethylubiquinol 3-O-methyltransferase: COQ3.

## Ascorbate biosynthesis, animals, glucose-1P => ascorbate (module M00129, complete in this genome)
Step 1: D-Glucose 1-phosphate => UDP-glucose. UTP + D-Glucose 1-phosphate <=> Diphosphate + UDP-glucose (R00289, EC 2.7.7.9). Catalysed by UTP--glucose-1-phosphate uridylyltransferase: UGP2 (281565).
Step 2: UDP-glucose => UDP-glucuronate. UDP-glucose + H2O + 2 NAD+ <=> UDP-glucuronate + 2 NADH + 2 H+ (R00286, EC 1.1.1.22). Catalysed by UDPglucose 6-dehydrogenase: UGDH (281564).
Step 3: UDP-glucuronate => beta-D-Glucuronoside. UDP-glucuronate + ROH <=> UDP + beta-D-Glucuronoside (R01383, EC 2.4.1.17). Catalysed by glucuronosyltransferase: 100138004, 100138908, 100140261, 100296421, UGT1A6 (286792), UGT2A1 (511743), MGC152010 (515638), 526979, 530553, UGT2B10 (533587), 540544, 540615, 615303, UGT1A1 (751790), 781988, 782370.
Step 4: beta-D-Glucuronoside => D-Glucuronate. H2O + beta-D-Glucuronoside <=> D-Glucuronate + Alcohol (R01478, EC 3.2.1.31). Catalysed by beta-glucuronidase: 101904377, GUSB (515687).
Step 5: D-Glucuronate => L-Gulonate. L-Gulonate + NADP+ <=> D-Glucuronate + NADPH + H+ (R01481, EC 1.1.1.2). Catalysed by alcohol dehydrogenase (NADP+): AKR1A1 (618607).
Step 6: L-Gulonate => L-Gulono-1,4-lactone. L-Gulono-1,4-lactone + H2O <=> L-Gulonate (R02933, EC 3.1.1.17). Catalysed by gluconolactonase: RGN (280910).
Step 7: L-Gulono-1,4-lactone => Ascorbate. L-Gulono-1,4-lactone + Oxygen <=> L-xylo-Hexulonolactone + Hydrogen peroxide (R03184, EC 1.1.3.8). Catalysed by L-gulonolactone oxidase: GULO (286812). Then: Ascorbate <=> L-xylo-Hexulonolactone (R00647). Non-enzymatic. Alternatively: L-Gulono-1,4-lactone + Oxygen <=> Ascorbate + Hydrogen peroxide (R10053, EC 1.1.3.8). Catalysed by L-gulonolactone oxidase: GULO.

## Adenine ribonucleotide biosynthesis, IMP => ADP,ATP (module M00049, complete in this genome)
Step 1: IMP => N6-(1,2-Dicarboxyethyl)-AMP. GTP + IMP + L-Aspartate <=> GDP + Orthophosphate + N6-(1,2-Dicarboxyethyl)-AMP (R01135, EC 6.3.4.4). Catalysed by adenylosuccinate synthase: ADSS2 (522529), ADSS1 (784089).
Step 2: N6-(1,2-Dicarboxyethyl)-AMP => AMP. N6-(1,2-Dicarboxyethyl)-AMP <=> Fumarate + AMP (R01083, EC 4.3.2.2). Catalysed by adenylosuccinate lyase: ADSL (510949).
Step 3: AMP => ADP. ATP + AMP <=> 2 ADP (R00127, EC 2.7.4.3). Catalysed by adenylate kinase: AK1 (280715), AK2 (280716), AK7 (511269), AK4 (517063), AK5 (613448), AK8 (615606); adenylate kinase: AK6 (102216273); adenylate/nucleoside-diphosphate kinase: AK9 (504511). Alternatively: Nucleoside triphosphate + AMP <=> NDP + ADP (R00333, EC 2.7.4.10). Catalysed by nucleoside-triphosphate--adenylate kinase: AK3 (281613).
Step 4: ADP => ATP. ATP + NDP <=> ADP + Nucleoside triphosphate (R00331, EC 2.7.4.6). Catalysed by nucleoside-diphosphate kinase: 104968435, NME1 (404189), NME6 (509354), NME3 (515663), NME7 (534611), NME2 (615447), NME4 (789324); adenylate/nucleoside-diphosphate kinase: AK9.

## Pyrimidine ribonucleotide biosynthesis, UMP => UDP/UTP,CDP/CTP (module M00052, complete in this genome)
Step 1: UMP <=> UDP. ATP + UMP <=> ADP + UDP (R00158, EC 2.7.4.14). Catalysed by UMP-CMP kinase: CMPK1 (509965); UMP-CMP kinase 2, mitochondrial: CMPK2 (784304).
Step 2: UDP <=> UTP. ATP + UDP <=> ADP + UTP (R00156, EC 2.7.4.6). Catalysed by nucleoside-diphosphate kinase: 104968435, NME1, NME6, NME3, NME7, NME2, NME4; adenylate/nucleoside-diphosphate kinase: AK9.
Step 3: UTP => CTP. ATP + UTP + Ammonia <=> ADP + Orthophosphate + CTP (R00571, EC 6.3.4.2). Catalysed by CTP synthase: CTPS1 (506131), CTPS2 (767849). Alternatively: ATP + UTP + L-Glutamine + H2O <=> ADP + Orthophosphate + CTP + L-Glutamate (R00573, EC 6.3.4.2). Catalysed by CTP synthase: CTPS1, CTPS2.
Step 4: CTP <=> CDP. ATP + CDP <=> ADP + CTP (R00570, EC 2.7.4.6). Catalysed by nucleoside-diphosphate kinase: 104968435, NME1, NME6, NME3, NME7, NME2, NME4; adenylate/nucleoside-diphosphate kinase: AK9.

## C1-unit interconversion, eukaryotes (module M00141, complete in this genome)
Step 1: Tetrahydrofolate => 5,10-Methylenetetrahydrofolate. 5,10-Methylenetetrahydrofolate + Glycine + H2O <=> Tetrahydrofolate + L-Serine (R00945, EC 2.1.2.1). Catalysed by glycine hydroxymethyltransferase: SHMT2 (507197), SHMT1 (509002).
Step 2: 5,10-Methylenetetrahydrofolate <=> 5,10-Methenyltetrahydrofolate. 5,10-Methylenetetrahydrofolate + NADP+ <=> 5,10-Methenyltetrahydrofolate + NADPH (R01220, EC 1.5.1.5). Catalysed by methylenetetrahydrofolate dehydrogenase (NADP+) / methenyltetrahydrofolate cyclohydrolase / formyltetrahydrofolate synthetase: MTHFD1 (534382). Alternatively: 5,10-Methylenetetrahydrofolate + NAD+ <=> 5,10-Methenyltetrahydrofolate + NADH (R01218, EC 1.5.1.15). Catalysed by methylenetetrahydrofolate dehydrogenase(NAD+) / 5,10-methenyltetrahydrofolate cyclohydrolase: MTHFD2 (517539), MTHFD2L (536269).
Step 3: 5,10-Methenyltetrahydrofolate <=> 10-Formyltetrahydrofolate. 5,10-Methenyltetrahydrofolate + H2O <=> 10-Formyltetrahydrofolate + H+ (R01655, EC 3.5.4.9). Catalysed by methylenetetrahydrofolate dehydrogenase (NADP+) / methenyltetrahydrofolate cyclohydrolase / formyltetrahydrofolate synthetase: MTHFD1; methylenetetrahydrofolate dehydrogenase(NAD+) / 5,10-methenyltetrahydrofolate cyclohydrolase: MTHFD2, MTHFD2L.
Step 4: 10-Formyltetrahydrofolate => Tetrahydrofolate. Tetrahydrofolate + Formate + ATP <=> ADP + Orthophosphate + 10-Formyltetrahydrofolate (R00943, EC 6.3.4.3). Catalysed by methylenetetrahydrofolate dehydrogenase (NADP+) / methenyltetrahydrofolate cyclohydrolase / formyltetrahydrofolate synthetase: MTHFD1; monofunctional C1-tetrahydrofolate synthase, mitochondrial: MTHFD1L (534296).

## Coenzyme A biosynthesis, pantothenate => CoA (module M00120, complete in this genome)
Step 1: Pantothenate => D-4'-Phosphopantothenate. ATP + Pantothenate <=> ADP + D-4'-Phosphopantothenate (R03018, EC 2.7.1.33). Catalysed by type II pantothenate kinase: PANK3 (510749), PANK1 (535887), PANK2 (535933).
Step 2: D-4'-Phosphopantothenate => (R)-4'-Phosphopantothenoyl-L-cysteine. ATP + D-4'-Phosphopantothenate + L-Cysteine <=> AMP + Diphosphate + (R)-4'-Phosphopantothenoyl-L-cysteine (R04230, EC 6.3.2.51). Catalysed by phosphopantothenate---cysteine ligase (ATP): PPCS (539294).
Step 3: (R)-4'-Phosphopantothenoyl-L-cysteine => Pantetheine 4'-phosphate. (R)-4'-Phosphopantothenoyl-L-cysteine <=> Pantetheine 4'-phosphate + CO2 (R03269, EC 4.1.1.36). Catalysed by phosphopantothenoylcysteine decarboxylase: PPCDC (614957).
Step 4: Pantetheine 4'-phosphate => Dephospho-CoA. ATP + Pantetheine 4'-phosphate <=> Diphosphate + Dephospho-CoA (R03035, EC 2.7.7.3). Catalysed by phosphopantetheine adenylyltransferase / dephospho-CoA kinase: COASY (614728).
Step 5: Dephospho-CoA => CoA. ATP + Dephospho-CoA <=> ADP + CoA (R00130, EC 2.7.1.24). Catalysed by phosphopantetheine adenylyltransferase / dephospho-CoA kinase: COASY.

## Molybdenum cofactor biosynthesis, GTP => molybdenum cofactor (module M00880, complete in this genome)
Step 1: GTP => (8S)-3',8-Cyclo-7,8-dihydroguanosine 5'-triphosphate. GTP + S-Adenosyl-L-methionine + Reduced acceptor <=> (8S)-3',8-Cyclo-7,8-dihydroguanosine 5'-triphosphate + 5'-Deoxyadenosine + L-Methionine + Acceptor (R09394, EC 4.1.99.22). Catalysed by GTP 3',8-cyclase / cyclic pyranopterin monophosphate synthase: MOCS1 (281917).
Step 2: (8S)-3',8-Cyclo-7,8-dihydroguanosine 5'-triphosphate => Precursor Z. (8S)-3',8-Cyclo-7,8-dihydroguanosine 5'-triphosphate + H2O <=> Precursor Z + Diphosphate (R11372, EC 4.6.1.17). Catalysed by GTP 3',8-cyclase / cyclic pyranopterin monophosphate synthase: MOCS1.
Step 3: Precursor Z => Molybdopterin. Precursor Z + 2 Thiocarboxy-[sulfur-carrier protein] <=> Molybdopterin + 2 Sulfur-carrier protein (R09395, EC 2.8.1.12). Catalysed by molybdopterin synthase catalytic subunit: MOCS2 (507986).
Step 4: Molybdopterin => Adenylated molybdopterin. ATP + Molybdopterin <=> Diphosphate + Adenylated molybdopterin (R09726, EC 2.7.7.75). Catalysed by gephyrin: GPHN (535194).
Step 5: Adenylated molybdopterin => Molybdoenzyme molybdenum cofactor. Adenylated molybdopterin + Molybdate <=> Molybdoenzyme molybdenum cofactor + AMP + H2O (R09735, EC 2.10.1.1). Catalysed by gephyrin: GPHN.

## Lipoic acid biosynthesis, animals and bacteria, octanoyl-ACP => dihydrolipoyl-H => dihydrolipoyl-E2 (module M00883, complete in this genome)
Step 1: Octanoyl-[acp] => [Glycine cleavage system H]-N6-octanoyl-L-lysine. Octanoyl-[acp] + Glycine cleavage system H <=> [Glycine cleavage system H]-N6-octanoyl-L-lysine + Acyl-carrier protein (R12428, EC 2.3.1.181). Catalysed by lipoyl(octanoyl) transferase 2: LIPT2 (527628).
Step 2: [Glycine cleavage system H]-N6-octanoyl-L-lysine => Dihydrolipoylprotein. [Glycine cleavage system H]-N6-octanoyl-L-lysine + [Fe-S] cluster scaffold protein carrying a [4Fe-4S]2+ cluster + 2 S-Adenosyl-L-methionine + 2 Reduced [2Fe-2S] ferredoxin + 8 H+ <=> Dihydrolipoylprotein + [Fe-S] cluster scaffold protein + 2 Hydrogen sulfide + 4 Fe2+ + 2 L-Methionine + 2 5'-Deoxyadenosine + 2 Oxidized [2Fe-2S] ferredoxin (R12424, EC 2.8.1.8). Catalysed by lipoyl synthase: LIAS (530865).
Step 3: Dihydrolipoylprotein => Enzyme N6-(dihydrolipoyl)lysine. Dihydrolipoylprotein + Lipoyl-carrier protein E2 <=> Glycine cleavage system H + Enzyme N6-(dihydrolipoyl)lysine (R12432, EC 2.3.1.204). Catalysed by lipoyltransferase 1: LIPT1 (286864).

## Glutathione biosynthesis, glutamate => glutathione (module M00118, complete in this genome)
Step 1: L-Glutamate => gamma-L-Glutamyl-L-cysteine. ATP + L-Glutamate + L-Cysteine <=> ADP + Orthophosphate + gamma-L-Glutamyl-L-cysteine (R00894, EC 6.3.2.2). Catalysed by glutamate---cysteine ligase catalytic subunit: GCLC (512468); glutamate---cysteine ligase regulatory subunit: GCLM (525659).
Step 2: gamma-L-Glutamyl-L-cysteine => Glutathione. ATP + gamma-L-Glutamyl-L-cysteine + Glycine <=> ADP + Orthophosphate + Glutathione (R00497, EC 6.3.2.3). Catalysed by glutathione synthase: GSS (525059).

## De novo pyrimidine biosynthesis, glutamine (+ PRPP) => UMP (module M00051, partly present)
Step 1: L-Glutamine => Carbamoyl phosphate. 2 ATP + L-Glutamine + HCO3- + H2O <=> 2 ADP + Orthophosphate + L-Glutamate + Carbamoyl phosphate (R00575, EC 6.3.5.5). Catalysed by carbamoyl-phosphate synthase / aspartate carbamoyltransferase / dihydroorotase: CAD (504261).
Step 2: Carbamoyl phosphate => N-Carbamoyl-L-aspartate. Carbamoyl phosphate + L-Aspartate <=> Orthophosphate + N-Carbamoyl-L-aspartate (R01397, EC 2.1.3.2). Catalysed by carbamoyl-phosphate synthase / aspartate carbamoyltransferase / dihydroorotase: CAD.
Step 3: N-Carbamoyl-L-aspartate => (S)-Dihydroorotate. (S)-Dihydroorotate + H2O <=> N-Carbamoyl-L-aspartate (R01993, EC 3.5.2.3). Catalysed by carbamoyl-phosphate synthase / aspartate carbamoyltransferase / dihydroorotase: CAD.
Step 4: (S)-Dihydroorotate => Orotate. (S)-Dihydroorotate + Quinone <=> Orotate + Hydroquinone (R01868, EC 1.3.5.2). Catalysed by dihydroorotate dehydrogenase: DHODH (533873).
Step 5: Orotate + 5-Phospho-alpha-D-ribose 1-diphosphate => Orotidine 5'-phosphate. Orotidine 5'-phosphate + Diphosphate <=> Orotate + 5-Phospho-alpha-D-ribose 1-diphosphate (R01870, EC 2.4.2.10). Catalysed by uridine monophosphate synthetase: UMPS (281568).
Step 6: Orotidine 5'-phosphate => UMP. Orotidine 5'-phosphate <=> UMP + CO2 (R00965, EC 4.1.1.23). Catalysed by uridine monophosphate synthetase: UMPS.

## Heme biosynthesis, bacteria, glutamyl-tRNA => coproporphyrin III => heme (module M00926, partly present)
Step 1: L-Glutamyl-tRNA(Glu) => (S)-4-Amino-5-oxopentanoate. Reaction R04109. No gene is listed for this step.
Step 2: (S)-4-Amino-5-oxopentanoate => 5-Aminolevulinate. Reaction R02272. No gene is listed for this step.
Step 3: 5-Aminolevulinate => Porphobilinogen. Reaction R00036 (ALAD), as in step 2 of module M00868.
Step 4: Porphobilinogen => Hydroxymethylbilane. Reaction R00084 (HMBS), as in step 3 of module M00868.
Step 5: Hydroxymethylbilane => Uroporphyrinogen III. Reaction R03165 (UROS), as in step 4 of module M00868.
Step 6: Uroporphyrinogen III => Coproporphyrinogen III. Reaction R03197 (UROD), as in step 5 of module M00868.
Step 7: Coproporphyrinogen III => Coproporphyrin III. Coproporphyrinogen III + 3 Oxygen <=> Coproporphyrin III + 3 Hydrogen peroxide (R04178, EC 1.3.3.15). Catalysed by protoporphyrinogen/coproporphyrinogen III oxidase: PPOX.
Step 8: Coproporphyrin III => Fe-coproporphyrin III. Fe-coproporphyrin III + 2 H+ <=> Coproporphyrin III + Fe2+ (R11329, EC 4.99.1.9). Catalysed by protoporphyrin/coproporphyrin ferrochelatase: FECH.
Step 9: Fe-coproporphyrin III => Heme. Reaction R11522. No gene is listed for this step.

## NAD biosynthesis, aspartate => quinolinate => NAD (module M00115, partly present)
Step 1: L-Aspartate => Iminoaspartate. L-Aspartate + NAD+ <=> Iminoaspartate + NADH + H+ (R07410, EC 1.4.1.21). Catalysed by aspartate dehydrogenase: ASPDH (100848343). Alternatively: L-Aspartate + NADP+ <=> Iminoaspartate + NADPH + H+ (R07407, EC 1.4.1.21). Catalysed by aspartate dehydrogenase: ASPDH.
Step 2: Iminoaspartate => Quinolinate. Reaction R04292. No gene is listed for this step.
Step 3: Quinolinate => Nicotinate D-ribonucleotide. Reaction R03348 (QPRT), as in step 7 of module M00912.
Step 4: Nicotinate D-ribonucleotide => Deamino-NAD+. Reaction R03005 (NMNAT2, NMNAT1), as in step 8 of module M00912.
Step 5: Deamino-NAD+ => NAD+. Reaction R00257 (NADSYN1), as in step 9 of module M00912.

## Lipoic acid biosynthesis, plants and bacteria, octanoyl-ACP => dihydrolipoyl-E2/H (module M00881, partly present)
Step 1: Octanoyl-[acp] => [Lipoyl-carrier protein E2]-N6-octanoyl-L-lysine. Octanoyl-[acp] + Lipoyl-carrier protein E2 <=> [Lipoyl-carrier protein E2]-N6-octanoyl-L-lysine + Acyl-carrier protein (R12427, EC 2.3.1.181). Catalysed by lipoyltransferase 1: LIPT1.
Step 2: [Lipoyl-carrier protein E2]-N6-octanoyl-L-lysine => Enzyme N6-(dihydrolipoyl)lysine. [Lipoyl-carrier protein E2]-N6-octanoyl-L-lysine + [Fe-S] cluster scaffold protein carrying a [4Fe-4S]2+ cluster + 2 S-Adenosyl-L-methionine + 2 Reduced [2Fe-2S] ferredoxin + 8 H+ <=> Enzyme N6-(dihydrolipoyl)lysine + [Fe-S] cluster scaffold protein + 2 Hydrogen sulfide + 4 Fe2+ + 2 L-Methionine + 2 5'-Deoxyadenosine + 2 Oxidized [2Fe-2S] ferredoxin (R12423, EC 2.8.1.8). Catalysed by lipoyl synthase: LIAS.
Step 3: From the substrate of step 1: Octanoyl-[acp] => [Glycine cleavage system H]-N6-octanoyl-L-lysine. Reaction R12428 (LIPT2), as in step 1 of module M00883.
Step 4: [Glycine cleavage system H]-N6-octanoyl-L-lysine => Dihydrolipoylprotein. Reaction R12424 (LIAS), as in step 2 of module M00883.

## Further reactions
  L-Glutamate => L-Glutamyl-tRNA(Glu). tRNA(Glu) + L-Glutamate + ATP <=> L-Glutamyl-tRNA(Glu) + Diphosphate + AMP (R05578, EC 6.1.1.17). Catalysed by glutamyl-tRNA synthetase: EARS2 (100300732); bifunctional glutamyl/prolyl-tRNA synthetase: EPRS1 (538357).
  Malonyl-[acp] methyl ester => 3-Ketoglutaryl-[acp] methyl ester. Malonyl-[acp] methyl ester + Malonyl-[acyl-carrier protein] <=> 3-Ketoglutaryl-[acp] methyl ester + CO2 + Acyl-carrier protein (R10115, EC 2.3.1.179). Catalysed by 3-oxoacyl-[acyl-carrier-protein] synthase II: OXSM (513530).
  Glutaryl-[acp] methyl ester => 3-Ketopimeloyl-[acp] methyl ester. Glutaryl-[acp] methyl ester + Malonyl-[acyl-carrier protein] <=> 3-Ketopimeloyl-[acp] methyl ester + CO2 + Acyl-carrier protein (R10119, EC 2.3.1.179). Catalysed by 3-oxoacyl-[acyl-carrier-protein] synthase II: OXSM.
  Riboflavin => FMN. ATP + Riboflavin <=> ADP + FMN (R00549, EC 2.7.1.26). Catalysed by riboflavin kinase: RFK (514697).
  FMN => FAD. ATP + FMN <=> Diphosphate + FAD (R00161, EC 2.7.7.2). Catalysed by FAD synthetase: FLAD1 (506682).
  5-Methoxy-2-methyl-3-(all-trans-polyprenyl)benzene-1,4-diol => 3-Demethylubiquinol. 5-Methoxy-2-methyl-3-(all-trans-polyprenyl)benzene-1,4-diol + Reduced acceptor + Oxygen <=> 3-Demethylubiquinol + Acceptor + H2O (R12067, EC 1.14.99.60). Catalysed by 3-demethoxyubiquinol 3-hydroxylase: COQ7.
  Cob(II)yrinate a,c diamide => Adenosyl cobyrinate a,c diamide. 2 ATP + 2 Cob(II)yrinate a,c diamide + [Reduced NADPH---hemoprotein reductase] <=> 2 Triphosphate + 2 Adenosyl cobyrinate a,c diamide + [Oxidized NADPH---hemoprotein reductase] (R12184, EC 2.5.1.17). Catalysed by cob(I)alamin adenosyltransferase: MMAB (617636).
  D-Fructose 6-phosphate => D-Mannose 6-phosphate. D-Mannose 6-phosphate <=> D-Fructose 6-phosphate (R00772, EC 5.3.1.8). Catalysed by mannose-6-phosphate isomerase: MPI (513586).
  D-Mannose 6-phosphate <=> D-Mannose 1-phosphate (R01818, EC 5.4.2.8). Catalysed by phosphomannomutase: PMM2 (510978), PMM1 (537070), 782057.
  D-Mannose 1-phosphate => GDP-mannose. GTP + D-Mannose 1-phosphate <=> Diphosphate + GDP-mannose (R00885, EC 2.7.7.13). Catalysed by mannose-1-phosphate guanylyltransferase: GMPPA (504889), GMPPB (514161).
  Dihydropteroate => Dihydrofolate. ATP + Dihydropteroate + L-Glutamate <=> ADP + Orthophosphate + Dihydrofolate (R02237, EC 6.3.2.17). Catalysed by folylpolyglutamate synthase: FPGS (505809).
  Dihydrofolate <=> Tetrahydrofolate. Tetrahydrofolate + NAD+ <=> Dihydrofolate + NADH + H+ (R00936, EC 1.5.1.3). Catalysed by dihydrofolate reductase: DHFR (508809).
  Dihydrofolate <=> Tetrahydrofolate. Tetrahydrofolate + NADP+ <=> Dihydrofolate + NADPH + H+ (R00939, EC 1.5.1.3). Catalysed by dihydrofolate reductase: DHFR.
  2-Oxo-3-hydroxy-4-phosphobutanoate <=> O-Phospho-4-hydroxy-L-threonine. O-Phospho-4-hydroxy-L-threonine + 2-Oxoglutarate <=> 2-Oxo-3-hydroxy-4-phosphobutanoate + L-Glutamate (R05085, EC 2.6.1.52). Catalysed by phosphoserine aminotransferase: PSAT1 (533044).
  Pyridoxine phosphate => Pyridoxal phosphate. Pyridoxine phosphate + Oxygen <=> Hydrogen peroxide + Pyridoxal phosphate (R00278, EC 1.4.3.5). Catalysed by pyridoxamine 5'-phosphate oxidase: PNPO (512573).
  Thiamin monophosphate => Thiamine. Thiamin monophosphate + H2O <=> Thiamine + Orthophosphate (R02135, EC 3.1.3.1). Catalysed by alkaline phosphatase: 100125266, ALPI (280993), ALPL (280994), 516378, 528262.
  Thiamine => Thiamin diphosphate. ATP + Thiamine <=> AMP + Thiamin diphosphate (R00619, EC 2.7.6.2). Catalysed by thiamine pyrophosphokinase: TPK1 (788066).
  L-Valine <=> 3-Methyl-2-oxobutanoic acid. L-Valine + 2-Oxoglutarate <=> 3-Methyl-2-oxobutanoic acid + L-Glutamate (R01214, EC 2.6.1.42). Catalysed by branched-chain amino acid aminotransferase: BCAT2 (281643), BCAT1 (505926), 785193.
  3-Aminopropanal => beta-Alanine. 3-Aminopropanal + NAD+ + H2O <=> beta-Alanine + NADH + H+ (R00904, EC 1.2.1.3). Catalysed by aldehyde dehydrogenase (NAD+): ALDH1B1 (281618), ALDH2 (508629), ALDH3A2 (513967).
  7,8-Dihydroneopterin 3'-triphosphate => 7,8-Dihydroneopterin. 7,8-Dihydroneopterin 3'-triphosphate + 3 H2O <=> 7,8-Dihydroneopterin + 3 Orthophosphate (R04620, EC 3.1.3.1). Catalysed by alkaline phosphatase: 100125266, ALPI, ALPL, 516378, 528262.
  Phylloquinol => Vitamin K1 epoxide. Gla protein + Vitamin K1 epoxide + H2O <=> Gla protein precursor + Phylloquinol + CO2 + Oxygen (R05144, EC 4.1.1.90). Catalysed by vitamin K-dependent gamma-carboxylase: GGCX (281190).
  Vitamin K1 epoxide => Phylloquinone. Phylloquinone + Oxidized dithiothreitol + H2O <=> Vitamin K1 epoxide + Dithiothreitol (R03511, EC 1.17.4.4). Catalysed by vitamin-K-epoxide reductase (warfarin-sensitive): VKORC1 (445422), VKORC1L1 (506318).
  Phylloquinone => Phylloquinol. Phylloquinone + NADH + H+ <=> Phylloquinol + NAD+ (R03816, EC 1.6.5.2). Catalysed by NAD(P)H dehydrogenase (quinone): NQO1 (519632).
  Heme => Heme O. Heme + H2O + trans,trans-Farnesyl diphosphate <=> Heme O + Diphosphate (R07411, EC 2.5.1.141). Catalysed by heme o synthase: COX10 (511440).
  Heme O => Heme A. Heme O + H2O + 2 Acceptor <=> Heme A + 2 Reduced acceptor (R07412, EC 1.17.99.9). Catalysed by heme a synthase: COX15 (517811).
  GTP => 7,8-Dihydroneopterin 3'-triphosphate. GTP + H2O <=> 7,8-Dihydroneopterin 3'-triphosphate + Formate (R00424, EC 3.5.4.16). Catalysed by GTP cyclohydrolase IA: GCH1 (286815).
  7,8-Dihydroneopterin 3'-triphosphate => 6-Pyruvoyltetrahydropterin. 7,8-Dihydroneopterin 3'-triphosphate <=> 6-Pyruvoyltetrahydropterin + Triphosphate (R04286, EC 4.2.3.12). Catalysed by 6-pyruvoyltetrahydropterin/6-carboxytetrahydropterin synthase: 101905029, PTS (506860).
  6-Pyruvoyltetrahydropterin => Tetrahydrobiopterin. Tetrahydrobiopterin + 2 NADP+ <=> 6-Pyruvoyltetrahydropterin + 2 NADPH + 2 H+ (R08208, EC 1.1.1.153). Catalysed by sepiapterin reductase: SPR (533836).
  Menaquinol => 2,3-Epoxymenaquinone. 2,3-Epoxymenaquinone + Gla protein + H2O <=> Menaquinol + Gla protein precursor + CO2 + Oxygen (R09991, EC 4.1.1.90). Catalysed by vitamin K-dependent gamma-carboxylase: GGCX.
  2,3-Epoxymenaquinone => Menaquinone. 2,3-Epoxymenaquinone + Dithiothreitol <=> Menaquinone + Oxidized dithiothreitol + H2O (R09992, EC 1.17.4.4). Catalysed by vitamin-K-epoxide reductase (warfarin-sensitive): VKORC1, VKORC1L1.
  Menaquinone => Menaquinol. Menaquinone + H+ + NADH <=> Menaquinol + NAD+ (R02964, EC 1.6.5.2). Catalysed by NAD(P)H dehydrogenase (quinone): NQO1.
  NAD+ => NADP+. ATP + NAD+ <=> ADP + NADP+ (R00104, EC 2.7.1.23). Catalysed by NAD+ kinase: NADK2 (506968), NADK (513419).
  Dihydrofolate <=> Folate. Dihydrofolate + NAD+ <=> Folate + NADH + H+ (R02235, EC 1.5.1.3). Catalysed by dihydrofolate reductase: DHFR.
  Folate => Tetrahydrofolate. Tetrahydrofolate + 2 NAD+ <=> Folate + 2 NADH + 2 H+ (R00937, EC 1.5.1.3). Catalysed by dihydrofolate reductase: DHFR.
  Tetrahydrofolate <=> THF-L-glutamate. ATP + Tetrahydrofolate + L-Glutamate <=> ADP + Orthophosphate + THF-L-glutamate (R00942, EC 6.3.2.17). Catalysed by folylpolyglutamate synthase: FPGS.
  Folate => Tetrahydrofolate. Tetrahydrofolate + 2 NADP+ <=> Folate + 2 NADPH + 2 H+ (R00940, EC 1.5.1.3). Catalysed by dihydrofolate reductase: DHFR.
  Dihydrofolate <=> Folate. Dihydrofolate + NADP+ <=> Folate + NADPH + H+ (R02236, EC 1.5.1.3). Catalysed by dihydrofolate reductase: DHFR.
  Enzyme N6-(dihydrolipoyl)lysine <=> Enzyme N6-(lipoyl)lysine. Enzyme N6-(dihydrolipoyl)lysine + NAD+ <=> Enzyme N6-(lipoyl)lysine + NADH + H+ (R07618, EC 1.8.1.4). Catalysed by dihydrolipoyl dehydrogenase: DLD (533910).
  beta-Carotene => Retinal. beta-Carotene + Oxygen <=> 2 Retinal (R00032, EC 1.13.11.63). Catalysed by beta-carotene 15,15'-dioxygenase: BCO1 (534696).
  Pyridoxal <=> Pyridoxal phosphate. Pyridoxal phosphate + H2O <=> Pyridoxal + Orthophosphate (R00173, EC 3.1.3.74). Catalysed by pyridoxal phosphatase: PDXP (506308); pyridoxal phosphate phosphatase PHOSPHO2: PHOSPHO2 (507308).
  Pyridoxal <=> Pyridoxal phosphate. ATP + Pyridoxal <=> ADP + Pyridoxal phosphate (R00174, EC 2.7.1.35). Catalysed by pyridoxine kinase: PDXK (514168).
  L-Methionine => S-Adenosyl-L-methionine. Orthophosphate + Diphosphate + S-Adenosyl-L-methionine <=> ATP + L-Methionine + H2O (R00177, EC 2.5.1.6). Catalysed by S-adenosylmethionine synthetase: MAT2A (527403), MAT1A (541078), MAT2B (614177).
  Nicotinate => Nicotinate D-ribonucleotide. Nicotinate D-ribonucleotide + Diphosphate + ADP + Orthophosphate <=> Nicotinate + 5-Phospho-alpha-D-ribose 1-diphosphate + ATP + H2O + H+ (R01724, EC 6.3.4.21). Catalysed by nicotinate phosphoribosyltransferase: NAPRT (399559).
  Cob(I)alamin => Cobamide coenzyme. ATP + Cob(I)alamin <=> Triphosphate + Cobamide coenzyme (R01492, EC 2.5.1.17). Catalysed by cob(I)alamin adenosyltransferase: MMAB.
  Pyridoxine <=> Pyridoxine phosphate. ATP + Pyridoxine <=> ADP + Pyridoxine phosphate (R01909, EC 2.7.1.35). Catalysed by pyridoxine kinase: PDXK.
  Pyridoxine <=> Pyridoxine phosphate. Pyridoxine + Orthophosphate <=> Pyridoxine phosphate + H2O (R01911, EC 3.1.3.74). Catalysed by pyridoxal phosphatase: PDXP; pyridoxal phosphate phosphatase PHOSPHO2: PHOSPHO2.
  Retinol <=> Retinal. Retinol + NAD+ <=> Retinal + NADH + H+ (R02124, EC 1.1.1.105). Catalysed by 17beta-estradiol 17-dehydrogenase / all-trans-retinol dehydrogenase (NAD+) / 3alpha(17beta)-hydroxysteroid dehydrogenase (NAD+): HSD17B6 (533086); all-trans-retinol dehydrogenase (NAD+): SDR16C5 (526726).
  3-(4-Hydroxyphenyl)pyruvate => Homogentisate. 3-(4-Hydroxyphenyl)pyruvate + Oxygen <=> Homogentisate + CO2 (R02521, EC 1.13.11.27). Catalysed by 4-hydroxyphenylpyruvate dioxygenase: HPD (516058).
  L-Cysteine => [Enzyme]-S-sulfanylcysteine. [Enzyme]-cysteine + L-Cysteine <=> [Enzyme]-S-sulfanylcysteine + L-Alanine (R07460, EC 2.8.1.7). Catalysed by cysteine desulfurase: NFS1 (517656).
  Retinol <=> Retinal. Retinol + NADP+ <=> Retinal + NADPH + H+ (R08379, EC 1.1.1.300). Catalysed by short-chain dehydrogenase/reductase 3: DHRS3 (281482); retinol dehydrogenase 11: RDH11 (505995); retinol dehydrogenase 12: RDH12 (369021); retinol dehydrogenase 13: RDH13 (508082).
  7,8-Dihydrobiopterin => Tetrahydrobiopterin. Tetrahydrobiopterin + NADP+ <=> 7,8-Dihydrobiopterin + NADPH + H+ (R11765, EC 1.5.1.3). Catalysed by dihydrofolate reductase: DHFR.
  THF-polyglutamate <=> THF-polyglutamate. ATP + THF-polyglutamate(n) + L-Glutamate <=> ADP + Orthophosphate + THF-polyglutamate(n+1) (R04241, EC 6.3.2.17). Catalysed by folylpolyglutamate synthase: FPGS.
  THF-polyglutamate => Tetrahydrofolate. THF-polyglutamate + (n-1) H2O <=> Tetrahydrofolate + (n-1) L-Glutamate (R04242, EC 3.4.19.9). Catalysed by gamma-glutamyl hydrolase: GGH (525303).

## Modules complete in this genome
  Ubiquinone biosynthesis, eukaryotes, 4-hydroxybenzoate + polyprenyl-PP => ubiquinone (M00128)
  Ascorbate biosynthesis, animals, glucose-1P => ascorbate (M00129)
  Adenine ribonucleotide biosynthesis, IMP => ADP,ATP (M00049)
  Pyrimidine ribonucleotide biosynthesis, UMP => UDP/UTP,CDP/CTP (M00052)
  C1-unit interconversion, eukaryotes (M00141)
  Glutathione biosynthesis, glutamate => glutathione (M00118)
  Coenzyme A biosynthesis, pantothenate => CoA (M00120)
  Heme biosynthesis, animals and fungi, glycine => heme (M00868)
  Tetrahydrobiopterin biosynthesis, GTP => BH4 (M00842)
  Lipoic acid biosynthesis, eukaryotes, octanoyl-ACP => dihydrolipoyl-H (M00882)
  Lipoic acid biosynthesis, animals and bacteria, octanoyl-ACP => dihydrolipoyl-H => dihydrolipoyl-E2 (M00883)
  Molybdenum cofactor biosynthesis, GTP => molybdenum cofactor (M00880)
  NAD biosynthesis, tryptophan => quinolinate => NAD (M00912)
